AGORA 1.03 Lactobacillus paracasei subsp. paracasei 8700:2: Pyrimidine synthesis
Organism: Lactobacillus paracasei subsp. paracasei 8700:2
25 reactions and 15 genes.

1. Carbamoyl-Phosphate Synthase (Glutamine-Hydrolysing), EC 6.3.5.5
   2 ATP + L-glutamine + H2O + Bicarbonate -> 2 ADP + Carbamoyl phosphate + L-glutamate(1-) + 2 H+ + phosphate  (cytosol)
   Genes: 537973.8.peg.53 and 537973.8.peg.54

2. aspartate carbamoyltransferase, EC 2.1.3.2
   L-aspartate(1-) + Carbamoyl phosphate -> N-Carbamoyl-L-aspartate + H+ + phosphate  (cytosol)
   Genes: 537973.8.peg.51

3. Dihydroorotase, EC 3.5.2.3
   (S)-dihydroorotate + H2O <-> N-Carbamoyl-L-aspartate + H+  (cytosol)
   Genes: 537973.8.peg.52

4. CTP Synthase (Glutamine), EC 6.3.4.2
   ATP + L-glutamine + H2O + UTP -> ADP + CTP + L-glutamate(1-) + 2 H+ + phosphate  (cytosol)
   Genes: 537973.8.peg.1073

5. dihydoorotic acid dehydrogenase (quinone8)
   (S)-dihydroorotate + Ubiquinone-8 -> Orotate + Ubiquinol-8  (cytosol)
   Genes: 537973.8.peg.55 or 537973.8.peg.763

6. Orotidine-5-phosphate pyrophosphate phosphoribosyltransferase
   Orotate + 5-Phospho-alpha-D-ribose 1-diphosphate -> Orotidine 5-phosphate + Diphosphate  (cytosol)
   Genes: 537973.8.peg.57

7. Orotidine-5-Phosphate Decarboxylase, EC 4.1.1.23
   H+ + Orotidine 5-phosphate -> CO2 + UMP  (cytosol)
   Genes: 537973.8.peg.56

8. dihydroorotic acid (menaquinone-8)
   (S)-dihydroorotate + Menaquinone 8 -> Menaquinol 8 + Orotate  (cytosol)
   Genes: 537973.8.peg.55 or 537973.8.peg.763

9. Fumarate dependent DHORD, EC 1.3.98.1
   (S)-dihydroorotate + Fumarate -> Orotate + Succinate  (cytosol)

10. (S)-Dihydroorotateoxygen oxidoreductase, EC 1.3.99.11
   (S)-dihydroorotate + O2 -> Hydrogen peroxide + Orotate  (cytosol)
   Genes: 537973.8.peg.55 or 537973.8.peg.763

11. Uridine Kinase (ATP:Uridine), EC 2.7.1.213, 2.7.1.48
   ATP + Uridine -> ADP + H+ + UMP  (cytosol)
   Genes: 537973.8.peg.702

12. cytidine kinase (dCTP:Cytidine)
   Cytidine + dCTP -> CMP + dCDP + H+  (cytosol)
   Genes: 537973.8.peg.702

13. cytidine kinase (dUTP:Cytidine)
   Cytidine + dUTP -> CMP + dUDP + H+  (cytosol)
   Genes: 537973.8.peg.702

14. cytidine kinase (dATP:Cytidine)
   Cytidine + dATP -> CMP + dADP + H+  (cytosol)
   Genes: 537973.8.peg.702

15. cytidine kinase (dGTP:Cytidine)
   Cytidine + dGTP -> CMP + dGDP + H+  (cytosol)
   Genes: 537973.8.peg.702

16. cytidine kinase (dTTP:Cytidine)
   Cytidine + dTTP -> CMP + dTDP + H+  (cytosol)
   Genes: 537973.8.peg.702

17. uridine kinase (GTP:Uridine), EC 2.7.1.48
   GTP + Uridine -> GDP + H+ + UMP  (cytosol)
   Genes: 537973.8.peg.702

18. Urik3, EC 2.7.1.48
   ITP(3-) + Uridine -> H+ + IDP(3-) + UMP  (cytosol)
   Genes: 537973.8.peg.702

19. uridine kinase (UTP:Uridine)
   Uridine + UTP -> H+ + UDP + UMP  (cytosol)
   Genes: 537973.8.peg.702

20. uridine kinase (dCTP:Uridine)
   dCTP + Uridine -> dCDP + H+ + UMP  (cytosol)
   Genes: 537973.8.peg.702

21. uridine kinase (dUTP:Uridine)
   dUTP + Uridine -> dUDP + H+ + UMP  (cytosol)
   Genes: 537973.8.peg.702

22. uridine kinase (dATP:Uridine)
   dATP + Uridine -> dADP + H+ + UMP  (cytosol)
   Genes: 537973.8.peg.702

23. uridine kinase (dGTP:Uridine)
   dGTP + Uridine -> dGDP + H+ + UMP  (cytosol)
   Genes: 537973.8.peg.702

24. uridine kinase (dTTP:Uridine)
   dTTP + Uridine -> dTDP + H+ + UMP  (cytosol)
   Genes: 537973.8.peg.702

25. yUMP synthetase
   alpha-D-Ribose 5-phosphate + uracil <-> H2O + Pseudouridine 5-phosphate  (cytosol)
   Genes: (537973.8.peg.142 and 537973.8.peg.48 and 537973.8.peg.542) or (537973.8.peg.1953 and 537973.8.peg.978)